# Triacylglycerol Degradation TG(18:1(11Z)/20:0/20:1(13Z)) (SMP0012993, PW013856)

Organism: Arabidopsis thaliana
Category: Metabolic

## Description
In higher plants, the primary seed storage reserve is triacylglycerol rather than carbohydrates. Thus, triacylglycerol degradation is an important pathway from which plants obtain energy for growth. First, triacylglycerol lipase, an enzyme localized to the oil body (storage vacuole) membrane, catalyzes the conversion of a triglyceride into a 1,2-diglyceride. Second, the predicted enzyme diglyceride lipase (coloured orange in the image) is theorized to catalyze the conversion of a 1,2-diglyceride iinto a 2-acylglycerol. Third, a 2-acylglycerol is spontaneously converted into a 1-monoglyceride. Fourth, acylhydrolase catalyzes the conversion of a 1-monoglyceride into glycerol. Fifth, glycerol kinase catalyzes the conversion of glycerol into glycerol 3-phosphate. Sixth, glycerol-3-phosphate dehydrogenase (coloured dark green in the image), localized to the mitochondrial inner membrane, catalyzes the conversion of glycerol 3-phosphate into glycerone phosphate.

## Reactions
1. Water + TG(18:1(11Z)/20:0/20:1(13Z)) => DG(18:1(11Z)/20:0/0:0) + Hydrogen Ion + Paullinic acid; catalyst: triacylglycerol lipase (SDP1); EC 3.1.1.3
2. DG(18:1(11Z)/20:0/0:0) + Water => MG(0:0/20:0/0:0) + Hydrogen Ion + cis-Vaccenic acid; catalyst: diglyceride lipase (?); EC 3.1.1.34/3.1.1.79
3. MG(0:0/20:0/0:0) => MG(20:0/0:0/0:0); spontaneous
4. Water + MG(20:0/0:0/0:0) => Glycerol + Arachidic acid + Hydrogen Ion; catalyst: acylhydrolase (DSEL); EC 3.1.1.23
5. Glycerol + Adenosine triphosphate <=> Adenosine diphosphate + Hydrogen Ion + Glycerol 3-phosphate; catalyst: glycerol kinase (NHO1); EC 2.7.1.30
6. Transport: Glycerol 3-phosphate [Cytosol] => Glycerol 3-phosphate [Mitochondrial Inner Membrane]; transporter: glycerol 3-phosphate transporter (?)
7. Glycerol 3-phosphate + an electron-transfer quinone => Glycerone phosphate + electron-transfer quinol; catalyst: glycerol-3-phosphate dehydrogenase (SDP6); EC 1.1.5.3

## Linked pathways
diacylglycerol and triacylglycerol biosynthesis via TG(18:1(11Z)/20:0/20:1(13Z))

## Proteins
glycerol kinase (NHO1, Q9M8L4); acylhydrolase (DSEL, O49523); glycerol 3-phosphate transporter (?, Z0Z000); glycerol-3-phosphate dehydrogenase (SDP6, Q9SS48); diglyceride lipase (?, Z0Z000); triacylglycerol lipase (SDP1, Q9LZA6)

## Metabolites
Adenosine diphosphate; Adenosine triphosphate; Arachidic acid; DG(18:1(11Z)/20:0/0:0); Glycerol; Glycerol 3-phosphate; Glycerone phosphate; Hydrogen Ion; MG(0:0/20:0/0:0); MG(20:0/0:0/0:0); Paullinic acid; TG(18:1(11Z)/20:0/20:1(13Z)); Water; an electron-transfer quinone; cis-Vaccenic acid; electron-transfer quinol

## References
PMID 22303259, PMID 21477884, PMID 14756771, PMID 12586344